AGORA 1.03 Clostridium botulinum E1 str. 'BoNT E Beluga': Propanoate metabolism
Organism: Clostridium botulinum E1 str. 'BoNT E Beluga'
8 reactions and 10 genes.

1. 2-Hydroxybutyrate:NAD+ Oxidoreductase (2HBO), EC 1.1.1.27
   2-Hydroxybutyrate + NAD+ <-> 2-Oxobutanoate + H+ + NADH  (cytosol)
   Genes: g.2143.peg.557 or g.2143.peg.3367

2. 2-Oxobutanoate formate lyase (OBTFL), EC 2.3.1, 2.3.1.54
   2-Oxobutanoate + CoA -> Formate + Propanoyl-CoA  (cytosol)
   Genes: g.2143.peg.1444 or g.2143.peg.251 or g.2143.peg.86

3. Phosphate acetyltransferase (PTA2), EC 2.3.1.222, 2.3.1.8
   phosphate + Propanoyl-CoA -> CoA + Propanoyl phosphate  (cytosol)
   Genes: g.2143.peg.1346

4. Propionate kinase (PPAKr), EC 2.7.2.15
   ADP + Propanoyl phosphate <-> ATP + propionate  (cytosol)
   Genes: g.2143.peg.1326

5. S 2 Methyl 3 oxopropanoyl CoA pyruvate carboxyltransferase (PYRCT)
   (S)-methylmalonyl-CoA(5-) + pyruvate <-> Oxaloacetate + Propanoyl-CoA  (cytosol)
   Genes: g.2143.peg.100

6. Malonyl CoA pyruvate carboxytransferase (MALCOAPYRCT)
   Malonyl-CoA + pyruvate <-> Acetyl-CoA + Oxaloacetate  (cytosol)
   Genes: g.2143.peg.100

7. Acetoacetyl Coenzyme A:Acetate Coa-Transferase (AACOAT), EC 6.2.1.16
   acetoacetate + ATP + CoA -> Acetoacetyl-CoA + AMP + Diphosphate  (cytosol)
   Genes: g.2143.peg.1357

8. 3-Oxopropanoate:NADP+ oxidoreductase (decarboxylating, CoA-acetylating) (MMSAD5)
   CoA + 3-oxopropanoate + NADP+ <-> H+ + Malonyl-CoA + NADPH  (cytosol)
   Genes: g.2143.peg.85